One subsystem of AGORA2 Escherichia coli DEC5B, a genome-scale metabolic model of Escherichia coli DEC5B, version 2.01: 12 reactions and 21 genes.

1. S-Alkyl-L-cysteine S-oxide alkyl-sulfenate-lyase
   S-Alkyl-L-cysteine S-oxide ⇌ 2-aminoacrylic acid + Alkyl sulfenate  (cytosol)
   Genes: WP_001302355.1 or ECDEC5B_RS06950

2. thiol-containing-reductant:hydroperoxide oxidoreductase
   2 Aryl thiol + Hydroperoxide ⇌ H2O + alcohol + Oxidized thiol-containing reductant (R-S-S-R)  (cytosol)
   Genes: WP_001068682.1 or WP_000152320.1

3. S-Methyl-3-phospho-1-thio-D-glycerate phosphohydrolase
   H2O + S-Methyl-3-phospho-1-thio-D-glycerate ⇌ H+ + S-Methyl-1-thio-D-glycerate + phosphate  (cytosol)
   Genes: WP_000032691.1 or ECDEC5B_RS05280

4. Sulfoacetaldehyde acetyltransferase, EC 2.3.3.15
   phosphate + Sulfoacetaldehyde → Acetyl phosphate + H+ + Sulfite  (cytosol)
   Genes: WP_001285914.1 or ECDEC5B_RS22220

5. sulfite reductase (NADPH2), EC 1.8.1.2
   5 H+ + 3 NADPH + Sulfite → 3 H2O + Hydrogen sulfide + 3 NADP+  (cytosol)
   Genes: 868156.3.3516_14.peg or 868156.3.3517_15.peg

6. Thiosulfate thiol sulfurtransferase
   2 Reduced glutathione + thiosulfate(2-) ⇌ Oxidized glutathione + Hydrogen sulfide + Sulfite  (cytosol)
   Genes: WP_000144581.1

7. Thiosulfate Sulfurtransferase, EC 2.8.1.1
   hydrogen cyanide + thiosulfate(2-) ⇌ H+ + Sulfite + thiocyanate  (cytosol)
   Genes: ECDEC5B_RS05080

8. Sulfate adenyltransferase, EC 2.7.7.4
   ATP + GTP + H2O + sulfate → 5-adenylyl sulfate(2-) + GDP + phosphate + Diphosphate  (cytosol)
   Genes: (ECDEC5B_RS08925 or WP_000372108.1) and ECDEC5B_RS08930

9. Taurine dioxygenase, EC 1.14.11.17
   2-Oxoglutarate + O2 + Taurine → Aminoacetaldehyde + CO2 + H+ + Sulfite + Succinate  (cytosol)
   Genes: ECDEC5B_RS22040

10. FMN-dependent monooxygenase taurine
   Reduced FMN + O2 + Taurine → Aminoacetaldehyde + FMN + H2O + H+ + Sulfite  (cytosol)
   Genes: ECDEC5B_RS18840 or WP_000055980.1

11. AMP,sulfite:thioredoxin-disulfide oxidoreductase(adenosine-5-phosphosulfate-forming), EC 1.8.4.10
   H2O + Phosphoadenosine phosphosulfate + Reduced thioredoxin → AMP + 2 H+ + phosphate + Sulfite + Oxidized thioredoxin  (cytosol)
   Genes: ECDEC5B_RS08875 and unknown gene

12. Thioredoxin reductase (EC 1.8.1.9)
   H+ + NADPH + Oxidized thioredoxin ⇌ NADP+ + Reduced thioredoxin  (cytosol)
   Genes: ECDEC5B_RS19070 or WP_000537418.1

Genes: WP_001302355.1, ECDEC5B_RS06950, WP_001068682.1, WP_000152320.1, WP_000032691.1, ECDEC5B_RS05280, ECDEC5B_RS08875, WP_001285914.1, ECDEC5B_RS22220, ECDEC5B_RS08925, WP_000372108.1, ECDEC5B_RS08930, 868156.3.3516_14.peg, 868156.3.3517_15.peg, ECDEC5B_RS22040, ECDEC5B_RS18840, WP_000055980.1, ECDEC5B_RS05080, ECDEC5B_RS19070, WP_000537418.1, WP_000144581.1

Subsystem: Sulfur metabolism